Path2Models BMID000000141886: Benzoate degradation
Organism: Streptosporangium roseum (strain ATCC 12428 / DSM 43021 / JCM 3005 / NI 9100)
23 reactions and 73 genes.
The model assigns no subsystems; reactions are grouped by the KEGG pathway of their KEGG reaction, so a group may be only a fragment of its pathway. Arrows are two-way because the pipeline did not curate directions.

- CoA + acetoacetyl-CoA(4-) <=> 2 acetyl-CoA(4-) in the intracellular. Acetyl-CoA:acetyl-CoA C-acetyltransferase (EC 2.3.1.16, 2.3.1.9), encoded by Sros_1054 or Sros_1484 or Sros_1534 or Sros_1546 or Sros_1697 or Sros_2056 or Sros_5456 or Sros_8201 or Sros_8290 or Sros_8569.
- CoA + 3-oxoadipyl-CoA(5-) <=> acetyl-CoA(4-) + succinyl-CoA(5-) in the intracellular. Succinyl-CoA:acetyl-CoA C-acyltransferase (EC 2.3.1.-, 2.3.1.16, 2.3.1.174), encoded by Sros_3621 or Sros_6729.
- H(+) + NADH(2-) + acetyl-CoA(4-) <=> CoA + acetaldehyde + NAD(+) in the intracellular. acetaldehyde:NAD+ oxidoreductase (CoA-acetylating) (EC 1.2.1.10), encoded by Sros_9114 or MetaCyc_GI0V_789_MONOMER or MetaCyc_GI0V_1499_MONOMER or MetaCyc_GI0V_1697_MONOMER or MetaCyc_GI0V_6033_MONOMER or MetaCyc_GI0V_6647_MONOMER or MetaCyc_GI0V_9197_MONOMER.
- pyruvate + acetaldehyde <=> 4-hydroxy-2-oxopentanoate in the intracellular. 4-hydroxy-2-oxopentanoate pyruvate-lyase (acetaldehyde-forming) (EC 4.1.3.39), encoded by Sros_9113 or MetaCyc_GI0V_9196_MONOMER.
- H2O + 2-Hydroxy-2,4-pentadienoate <=> 4-hydroxy-2-oxopentanoate in the intracellular. R02601 (EC 4.2.1.-, 4.2.1.80), encoded by Sros_9115 or MetaCyc_GI0V_4638_MONOMER or MetaCyc_GI0V_9157_MONOMER or MetaCyc_GI0V_9198_MONOMER.
- H(+) + NADH(2-) + benzene + dioxygen <=> cis-1,2-dihydrobenzene-1,2-diol + NAD(+) in the intracellular. benzene,NADH:oxygene 1,2-oxidoreductase (EC 1.14.12.3), encoded by Sros_1897 or Sros_5985.
- H(+) + NADH(2-) + 2-ketocyclohexane-1-carboxyl-CoA <=> 2-hydroxy-cyclohexane-1-carboxyl-CoA + NAD(+) in the intracellular. R05582 (EC 1.1.1.-), encoded by Sros_1997.
- 2-Hydroxymuconate semialdehyde + H2O + NAD(+) <=> H(+) + NADH(2-) + (3E)-2-oxohex-3-enedioate in the intracellular. 2-Hydroxymuconate semialdehyde:NAD+ 6-oxidoreductase (EC 1.2.1.-, 1.2.1.32, 1.2.1.85), encoded by Sros_9116.
- H(+) + (3E)-2-oxohex-3-enedioate <=> CO(2) + 2-Hydroxy-2,4-pentadienoate in the intracellular. 4-Oxalocrotonate carboxy-lyase (EC 4.1.1.77), encoded by Sros_9112 or MetaCyc_GI0V_9195_MONOMER.
- H(+) + 2-(carboxylatomethyl)-5-oxo-2,5-dihydro-2-furoate(2-) <=> CO(2) + 5-oxo-4,5-dihydro-2-furylacetate in the intracellular. 4-Carboxymuconolactone carboxy-lyase (EC 4.1.1.44), encoded by MetaCyc_GI0V_5125_MONOMER or MetaCyc_GI0V_6326_MONOMER or MetaCyc_GI0V_6532_MONOMER or MetaCyc_GI0V_7993_MONOMER.
- H2O + 5-oxo-4,5-dihydro-2-furylacetate <=> H(+) + 3-oxoadipate in the intracellular. 4-carboxymethylbut-3-en-4-olide enol-lactonohydrolase (EC 3.1.1.24), encoded by Sros_3546 or MetaCyc_GI0V_3570_MONOMER.
- H(+) + maleylacetate + NADPH <=> NADP(+) + 3-oxoadipate in the intracellular. 3-oxoadipate:NADP+ oxidoreductase (EC 1.3.1.32), encoded by MetaCyc_GI0V_7578_MONOMER.
- H2O + 3,4-dihydroxybenzoate + NADP(+) <=> H(+) + 4-hydroxybenzoate + dioxygen + NADPH in the intracellular. 4-hydroxybenzoate,NADPH:oxygen oxidoreductase (3-hydroxylating) (EC 1.14.13.2, 1.14.13.33), encoded by Sros_7610 or MetaCyc_GI0V_7667_MONOMER.
- H2O + 3,4-dihydroxybenzoate + NAD(+) <=> H(+) + NADH(2-) + 4-hydroxybenzoate + dioxygen in the intracellular. 4-hydroxybenzoate,NADH:oxygen oxidoreductase (3-hydroxylating) (EC 1.14.13.33), encoded by Sros_7610.
- 2 H(+) + 3-carboxy-cis,cis-muconate(3-) <=> 3,4-dihydroxybenzoate + dioxygen in the intracellular. Protocatechuate:oxygen 3,4-oxidoreductase (decyclizing) (EC 1.13.11.3), encoded by Sros_7608 or Sros_7609 or MetaCyc_GI0V_7665_MONOMER or MetaCyc_GI0V_7666_MONOMER.
- H(+) + 4-Carboxy-2-hydroxymuconate semialdehyde <=> 3,4-dihydroxybenzoate + dioxygen in the intracellular. Protocatechuate:oxygen 4,5-oxidoreductase (decyclizing) (EC 1.13.11.8), encoded by Sros_4715 or Sros_4716.
- H(+) + acetoacetyl-CoA(4-) + NADPH <=> (S)-3-hydroxybutanoyl-CoA(4-) + NADP(+) in the intracellular. (S)-3-Hydroxybutanoyl-CoA:NADP+ oxidoreductase (EC 1.1.1.157, 1.1.1.35), encoded by Sros_1689 or Sros_5041.
- H2O + crotonoyl-CoA(4-) <=> (S)-3-hydroxybutanoyl-CoA(4-) in the intracellular. (S)-3-Hydroxybutanoyl-CoA hydro-lyase (EC 4.2.1.-, 4.2.1.116, 4.2.1.17, 4.2.1.55), encoded by Sros_0998 or Sros_1480 or Sros_2065 or Sros_2337 or Sros_3993 or Sros_8352 or MetaCyc_GI0V_298_MONOMER or MetaCyc_GI0V_1493_MONOMER or MetaCyc_GI0V_2083_MONOMER or MetaCyc_GI0V_2355_MONOMER or MetaCyc_GI0V_2397_MONOMER or MetaCyc_GI0V_4023_MONOMER or MetaCyc_GI0V_6000_MONOMER or MetaCyc_GI0V_6404_MONOMER or MetaCyc_GI0V_6500_MONOMER or MetaCyc_GI0V_8187_MONOMER or MetaCyc_GI0V_8422_MONOMER or MetaCyc_GI0V_8492_MONOMER.
- H(+) + trans-glutaconyl-CoA <=> CO(2) + crotonoyl-CoA(4-) in the intracellular. Glutaconyl-1-CoA carboxy-lyase (EC 1.3.8.6, 4.1.1.70), encoded by MetaCyc_GI0V_5779_MONOMER or MetaCyc_GI0V_6951_MONOMER.
- pyruvate + oxaloacetate <=> 2-hydroxy-4-oxobutane-1,2,4-tricarboxylate in the intracellular. 4-carboxy-4-hydroxy-2-oxoadipate oxaloacetate-lyase (pyruvate-forming) (EC 4.1.3.17, 4.1.3.-), encoded by Sros_9409.
- 2 pyruvate <=> 4-hydroxy-4-methyl-2-oxoglutarate(2-) in the intracellular. 4-hydroxy-4-methyl-2-oxoglutarate pyruvate-lyase (pyruvate-forming) (EC 4.1.3.17), encoded by Sros_9409.
- H(+) + 3-carboxy-cis,cis-muconate(3-) <=> 2-(carboxylatomethyl)-5-oxo-2,5-dihydro-2-furoate(2-) in the intracellular. 2-Carboxy-2,5-dihydro-5-oxofuran-2-acetate lyase (decyclizing) (EC 5.5.1.2), encoded by Sros_7931 or MetaCyc_GI0V_7992_MONOMER.
- diphosphate(3-) + AMP + benzoyl-CoA <=> CoA + benzoate + ATP in the intracellular. benzoate:CoA ligase (AMP-forming) (EC 6.2.1.25), encoded by MetaCyc_GI0V_3789_MONOMER or MetaCyc_GI0V_6994_MONOMER.

Genes: Sros_0998, Sros_1480, Sros_2065, Sros_2337, Sros_3993, Sros_8352, MetaCyc_GI0V_298_MONOMER, MetaCyc_GI0V_1493_MONOMER, MetaCyc_GI0V_2083_MONOMER, MetaCyc_GI0V_2355_MONOMER, MetaCyc_GI0V_2397_MONOMER, MetaCyc_GI0V_4023_MONOMER, MetaCyc_GI0V_6000_MONOMER, MetaCyc_GI0V_6404_MONOMER, MetaCyc_GI0V_6500_MONOMER, MetaCyc_GI0V_8187_MONOMER, MetaCyc_GI0V_8422_MONOMER, MetaCyc_GI0V_8492_MONOMER, Sros_1054, Sros_1484, Sros_1534, Sros_1546, Sros_1697, Sros_2056, Sros_5456, Sros_8201, Sros_8290, Sros_8569, Sros_9113, MetaCyc_GI0V_9196_MONOMER, Sros_9115, MetaCyc_GI0V_4638_MONOMER, MetaCyc_GI0V_9157_MONOMER, MetaCyc_GI0V_9198_MONOMER, Sros_1897, Sros_5985, Sros_7610, MetaCyc_GI0V_7667_MONOMER, Sros_7608, Sros_7609, MetaCyc_GI0V_7665_MONOMER, MetaCyc_GI0V_7666_MONOMER, Sros_4715, Sros_4716, Sros_9409, Sros_7931, MetaCyc_GI0V_7992_MONOMER, Sros_1997, Sros_1689, Sros_5041, Sros_3621, Sros_6729, Sros_3546, MetaCyc_GI0V_3570_MONOMER, Sros_9116, Sros_9112, MetaCyc_GI0V_9195_MONOMER, Sros_9114, MetaCyc_GI0V_789_MONOMER, MetaCyc_GI0V_1499_MONOMER, MetaCyc_GI0V_1697_MONOMER, MetaCyc_GI0V_6033_MONOMER, MetaCyc_GI0V_6647_MONOMER, MetaCyc_GI0V_9197_MONOMER, MetaCyc_GI0V_5125_MONOMER, MetaCyc_GI0V_6326_MONOMER, MetaCyc_GI0V_6532_MONOMER, MetaCyc_GI0V_7993_MONOMER, MetaCyc_GI0V_3789_MONOMER, MetaCyc_GI0V_6994_MONOMER, MetaCyc_GI0V_5779_MONOMER, MetaCyc_GI0V_6951_MONOMER, MetaCyc_GI0V_7578_MONOMER